Cardiolipin Biosynthesis CL(i-14:0/18:0/18:0/18:0) (SMP0240185, PW241935)

Organism: Homo sapiens
Category: Metabolite Pathway / Metabolic

Description:
Cardiolipin (CL) is an important component of the inner mitochondrial membrane where it constitutes about 20% of the total lipid composition. It is essential for the optimal function of numerous enzymes that are involved in mitochondrial energy metabolism (Wikipedia). Cardiolipin biosynthesis occurs mainly in the mitochondria, but there also exists an alternative synthesis route for CDP-diacylglycerol that takes place in the endoplasmic reticulum. This second route may supplement this pathway. All membrane-localized enzymes are coloured dark green in the image. First, dihydroxyacetone phosphate (or glycerone phosphate) from glycolysis is used by the cytosolic enzyme glycerol-3-phosphate dehydrogenase [NAD(+)] to synthesize sn-glycerol 3-phosphate. Second, the mitochondrial outer membrane enzyme glycerol-3-phosphate acyltransferase esterifies an acyl-group to the sn-1 position of sn-glycerol 3-phosphate to form 1-acyl-sn-glycerol 3-phosphate (lysophosphatidic acid or LPA). Third, the enzyme 1-acyl-sn-glycerol-3-phosphate acyltransferase converts LPA into phosphatidic acid (PA or 1,2-diacyl-sn-glycerol 3-phosphate) by esterifying an acyl-group to the sn-2 position of the glycerol backbone. PA is then transferred to the inner mitochondrial membrane to continue cardiolipin synthesis. Fourth, magnesium-dependent phosphatidate cytidylyltransferase catalyzes the conversion of PA into CDP-diacylglycerol. Fifth, CDP-diacylglycerol--glycerol-3-phosphate 3-phosphatidyltransferase synthesizes phosphatidylglycerophosphate (PGP). Sixth, phosphatidylglycerophosphatase and protein-tyrosine phosphatase dephosphorylates PGP to form phosphatidylglycerol (PG). Last, cardiolipin synthase catalyzes the synthesis of cardiolipin by transferring a phosphatidyl group from a second CDP-diacylglycerol to PG. It requires a divalent metal cation cofactor.

Reactions among these elements:
1. Dihydroxyacetone phosphate + NADH => Glycerol 3-phosphate + NAD; catalysed by Glycerol-3-phosphate dehydrogenase [NAD(+)], cytoplasmic (GPD1)
2. Isotetradecanoyl-CoA + Glycerol 3-phosphate => Coenzyme A + LysoPA(i-14:0/0:0); catalysed by Glycerol-3-phosphate acyltransferase (GPAM)

Proteins:
Glycerol-3-phosphate dehydrogenase [NAD(+)], cytoplasmic (GPD1, P21695); 1-Acyl-sn-glycerol-3-phosphate acyltransferase epsilon (AGPAT5, Q9NUQ2); Phosphatidate cytidylyltransferase 2 (CDS2, O95674); CDP-diacylglycerol--glycerol-3-phosphate 3-phosphatidyltransferase, mitochondrial (PGS1, Q32NB8); Phosphatidylglycerophosphatase and protein-tyrosine phosphatase 1 (PTPMT1, Q8WUK0); Cardiolipin synthase (CRLS1, Q9UJA2); Glycerol-3-phosphate acyltransferase

Genes in the diagram:
GPAM

Metabolites:
CDP-DG(18:0/18:0); Coenzyme A; Cytidine monophosphate; Cytidine triphosphate; Dihydroxyacetone phosphate; Glycerol 3-phosphate; Hydrogen Ion; Isotetradecanoyl-CoA; LysoPA(i-14:0/0:0); NAD; NADH; PG(16:0/16:0); Phosphate; Pyrophosphate; Stearoyl-CoA; Water

References:
PMID 16678169, PMID 21173190, PMID 22409430, PMID 18238778, PMID 24549054, PMID 7772607, PMID 14702039, PMID 17974005